One subsystem of AP024503 (sDiegoMart/coralme), a genome-scale metabolic model of an organism or community that the file does not name: 42 reactions and 16 genes.
The model file names no subsystems; reactions are grouped by the subsystem or pathway that their identifiers have in BiGG, VMH, KEGG or MetaCyc, so a group may be only a fragment of its pathway.

1. Protocatechuate outher membrane transport
   3,4-Dihydroxybenzoate [extracellular space] <=> 3,4-Dihydroxybenzoate [periplasm]
   Genes: G_PA14_03590
   MetaNetX MNXR94985

2. 3-methylbutanoic acid transport via diffusion (extracellular to periplasm)
   3-Methylbutanoic acid [extracellular space] <=> 3-Methylbutanoic acid [periplasm]
   MetaNetX MNXR94918

3. 3OXOADPt LPAREN ex RPAREN
   3-Oxoadipate [extracellular space] <=> 3-Oxoadipate [periplasm]

4. 4-Hydroxybenzoate transport (extracellular)
   4-Hydroxybenzoate [extracellular space] <=> 4-Hydroxybenzoate [periplasm]
   Genes: G_PA14_02980
   MetaNetX MNXR95013

5. Adenosine transport via diffusion (extracellular to periplasm)
   Adenosine [extracellular space] <=> Adenosine [periplasm]
   Genes: G_PA14_02060
   MetaNetX MNXR95460

6. Benzoate transport via diffusion (extracellular to periplasm)
   Benzoate [extracellular space] <=> Benzoate [periplasm]
   Rhea 32814, 32813; MetaNetX MNXR96370

7. CHOLS LPAREN ex RPAREN
   Choline sulfate [extracellular space] <=> Choline sulfate [periplasm]

8. Chloramphenicol transport via TolC system
   H+ [periplasm] + Chloramphenicol [periplasm] => H+ [cytosol] + Chloramphenicol [extracellular space]
   Genes: (G_PA14_05530 and G_PA14_05540 and G_PA14_05550) or (G_PA14_57880 and G_PA14_57870 and G_PA14_57850)
   MetaNetX MNXR96809

9. Fatty acid (dodecanoate) transport via facilitated irreversible diffusion (extracellular to periplasm)
   Dodecanoate (n-C12:0) [extracellular space] => Dodecanoate (n-C12:0) [periplasm]
   Genes: G_PA14_60730
   MetaNetX MNXR97211

10. Ferric-dicitrate transport via ton system (extracellular)
   H+ [periplasm] + Fe(III)dicitrate [extracellular space] => H+ [cytosol] + Fe(III)dicitrate [periplasm]
   Genes: G_PA14_13430
   MetaNetX MNXR99509

11. Fe-enterobactin transport via ton system (extracellular)
   H+ [periplasm] + Fe-enterobactin [extracellular space] => H+ [cytosol] + Fe-enterobactin [periplasm]
   Genes: G_PA14_52230 or G_PA14_52230
   MetaNetX MNXR99549

12. Guanine transport via diffusion (extracellular to periplasm)
   Guanine [extracellular space] <=> Guanine [periplasm]
   Genes: G_PA14_02060
   MetaNetX MNXR100465

13. Hexadecanoate transport via facilitated irreversible diffusion (extracellular to periplasm)
   Hexadecanoate (n-C16:0) [extracellular space] => Hexadecanoate (n-C16:0) [periplasm]
   Genes: G_PA14_60730
   Rhea 45257, 45256; MetaNetX MNXR99101

14. Hexadecenoate transport via facilitated irreversible diffusion (extracellular to periplasm)
   Hexadecenoate (n-C16:1) [extracellular space] => Hexadecenoate (n-C16:1) [periplasm]
   Genes: G_PA14_60730
   MetaNetX MNXR99102

15. 4-hydroxyphenylacetate transport via diffusion (extracellular to periplasm)
   4-Hydroxyphenylacetate [extracellular space] <=> 4-Hydroxyphenylacetate [periplasm]
   MetaNetX MNXR95054

16. Inosine transport via diffusion (extracellular to periplasm)
   Inosine [extracellular space] <=> Inosine [periplasm]
   Genes: G_PA14_02060
   MetaNetX MNXR100849

17. Maltohexaose transport via diffusion (extracellular to periplasm) irreversible
   Maltohexaose [extracellular space] => Maltohexaose [periplasm]
   MetaNetX MNXR101354

18. Octadecanoate transport via facilitated irreversible diffusion (extracellular to periplasm)
   Octadecanoate (n-C18:0) [extracellular space] => Octadecanoate (n-C18:0) [periplasm]
   Genes: G_PA14_60730
   Rhea 39810, 39808; MetaNetX MNXR99109

19. Octadecenoate (n-C18:1) transport via facilitated irreversible diffusion (extracellular to periplasm)
   Octadecenoate (n-C18:1) [extracellular space] => Octadecenoate (n-C18:1) [periplasm]
   Genes: G_PA14_60730
   Rhea 33657, 33658; MetaNetX MNXR99110

20. Protoheme transport irreversible out via diffusion (periplasm to extracellular)
   Protoheme [periplasm] => Protoheme [extracellular space]
   MetaNetX MNXR102625

21. Toluene  outer membrane porin transport
   Toluene [extracellular space] <=> Toluene [periplasm]
   MetaNetX MNXR104917

22. Tetradecanoate transport via facilitated irreversible diffusion (extracellular to periplasm)
   Tetradecanoate (n-C14:0) [extracellular space] => Tetradecanoate (n-C14:0) [periplasm]
   Genes: G_PA14_60730
   MetaNetX MNXR99092

23. Tetradecenoate transport via facilitated irreversible diffusion (extracellular to periplasm)
   Tetradecenoate (n-C14:1) [extracellular space] => Tetradecenoate (n-C14:1) [periplasm]
   Genes: G_PA14_60730
   MetaNetX MNXR99096

24. Tetracycline transport via TolC system
   H+ [periplasm] + Tetracycline [periplasm] => H+ [cytosol] + Tetracycline [extracellular space]
   Genes: (G_PA14_05530 and G_PA14_05540 and G_PA14_05550) or (G_PA14_57880 and G_PA14_57870 and G_PA14_57850)
   MetaNetX MNXR104977

25. Uridine transport via diffusion (extracellular to periplasm)
   Uridine [extracellular space] <=> Uridine [periplasm]
   Genes: G_PA14_02060
   MetaNetX MNXR105165

26. Vanillin transport via diffusion  extracellular to periplasm
   Vanillin [extracellular space] <=> Vanillin [periplasm]
   Genes: G_PA14_64720
   MetaNetX MNXR105193

27. Vanillate transport via diffusion  extracellular to periplasm
   Vanillate [extracellular space] <=> Vanillate [periplasm]
   Genes: G_PA14_64720 or G_PA14_02980
   MetaNetX MNXR105194

28. R 3 Hydroxy acid transport diffusion C40  extracellular to periplasm
   (R)-3-Hydroxybutanoate [periplasm] <=> (R)-3-Hydroxybutanoate [extracellular space]

29. Minocycline transport via TolC system
   H+ [periplasm] + Minocycline [periplasm] => H+ [cytosol] + Minocycline [extracellular space]
   Genes: (G_PA14_05530 and G_PA14_05550 and G_PA14_05540) or (G_PA14_05530 and G_PA14_65750 and G_PA14_05540)
   MetaNetX MNXR101583

30. Doxorubicin transport via TolC system
   H+ [periplasm] + Doxorubicin [periplasm] => H+ [cytosol] + Doxorubicin [extracellular space]
   Genes: (G_PA14_05530 and G_PA14_05550 and G_PA14_05540) or (G_PA14_05530 and G_PA14_65750 and G_PA14_05540)
   MetaNetX MNXR97761

31. Fusidic acid transport via TolC system
   H+ [periplasm] + Fusidic acid [periplasm] => H+ [cytosol] + Fusidic acid [extracellular space]
   Genes: (G_PA14_05530 and G_PA14_65750 and G_PA14_05540) or (G_PA14_05530 and G_PA14_65750)
   MetaNetX MNXR99718

32. Diphosphate transporter  periplasm
   Diphosphate [extracellular space] <=> Diphosphate [periplasm]
   Genes: G_PA14_21620

33. Ketogluconate transport via diffusion  extracellular to periplasm
   2-Dehydro-D-gluconate [extracellular space] <=> 2-Dehydro-D-gluconate [periplasm]
   MetaNetX MNXR94791

34. Deoxyuridine transport via diffusion (extracellular to periplasm)
   Deoxyuridine [extracellular space] <=> Deoxyuridine [periplasm]
   MetaNetX MNXR97819

35. Deoxycytidine transport via diffusion (extracellular to periplasm)
   Deoxycytidine [extracellular space] <=> Deoxycytidine [periplasm]
   MetaNetX MNXR97208

36. Butanediol transporter  external
   R R 2 3 Butanediol [extracellular space] <=> R R 2 3 Butanediol [periplasm]

37. Oxalate:Formate antiporter (extracellular to periplasm)
   Oxalate [periplasm] => Oxalate [extracellular space]
   MetaNetX MNXR102238

38. Nitrogen transport
   Nitrogen [extracellular space] <=> Nitrogen [periplasm]

39. Rifampin transport via TolC system
   H+ [periplasm] + Rifampin [periplasm] => H+ [cytosol] + Rifampin [extracellular space]
   Genes: (G_PA14_05530 and G_PA14_65750 and G_PA14_05540) or (G_PA14_05530 and G_PA14_65750)
   MetaNetX MNXR104015

40. Rifampin transport via diffusion (extracellular to periplasm)
   Rifampin [extracellular space] <=> Rifampin [periplasm]
   Genes: G_PA_s0001
   Rhea 35233, 35234; MetaNetX MNXR104014

41. Novobiocin transport via TolC system
   H+ [periplasm] + Novobiocin [periplasm] => H+ [cytosol] + Novobiocin [extracellular space]
   Genes: G_PA14_05530 and G_PA14_05550 and G_PA14_05540
   MetaNetX MNXR102009

42. Novobiocin transport via diffusion (extracellular to periplasm)
   Novobiocin [extracellular space] <=> Novobiocin [periplasm]
   Genes: G_PA_s0001
   Rhea 35178, 35175; MetaNetX MNXR102008

Subsystem: Transport, Outer Membrane